AGORA2 Enterococcus faecium UAA716: Exchange/demand reaction
Organism: Enterococcus faecium UAA716
162 reactions and 113 genes.

- ATP + Water => ADP + proton + hydrogenphosphate in the cytosol. Demand for ATP, Cytosolic, no gene assigned. MetaNetX MNXR892.
- => DNA replication in the cytosol. DNA replication, encoded by SK1_RS13400 and unknown gene and SK1_RS13440 and SK1_RS13150 and SK1_RS08430 and SK1_RS03490 and SK1_RS03475 and (SK1_RS13790 or SK1_RS10600) and SK1_RS03950 and unknown gene and SK1_RS13200 and SK1_RS03470 and SK1_RS10920 and SK1_RS13155 and SK1_RS12660 and SK1_RS13405 and SK1_RS13335 and SK1_RS11185 and (SK1_RS03500 or SK1_RS09135) and SK1_RS10915 and SK1_RS03485 and SK1_RS14675 and SK1_RS14700.
- => Protein biosynthesis in the cytosol. Protein biosynthesis, encoded by SK1_RS03740 and SK1_RS16180 and SK1_RS14540 and SK1_RS12480 and SK1_RS10540 and SK1_RS13765 and SK1_RS03725 and SK1_RS14775 and SK1_RS08575 and SK1_RS10935 and SK1_RS08270 and SK1_RS04545 and SK1_RS12215 and SK1_RS04090 and SK1_RS13825 and (SK1_RS10415 or SK1_RS15995) and SK1_RS03745 and SK1_RS10930 and SK1_RS03730 and SK1_RS03505 and SK1_RS08440 and SK1_RS08060 and SK1_RS03775 and SK1_RS03495 and SK1_RS03765 and SK1_RS03670 and SK1_RS12490 and SK1_RS03815 and SK1_RS08550 and SK1_RS15305 and SK1_RS10925 and SK1_RS12485 and SK1_RS05685 and SK1_RS03750 and SK1_RS15945 and SK1_RS12655 and SK1_RS03755 and SK1_RS14550 and SK1_RS08665 and unknown gene and SK1_RS03720 and SK1_RS16185 and SK1_RS10560 and SK1_RS03690 and SK1_RS05850 and SK1_RS03515 and SK1_RS14890 and SK1_RS03715 and SK1_RS14365 and SK1_RS05845 and SK1_RS03785 and SK1_RS03695 and SK1_RS15950 and SK1_RS09940 and SK1_RS04225 and SK1_RS05895 and SK1_RS03780 and SK1_RS03675 and SK1_RS03710 and SK1_RS03700 and SK1_RS08260 and SK1_RS05310 and SK1_RS03735 and SK1_RS03465 and SK1_RS03890 and SK1_RS03830 and SK1_RS08065 and SK1_RS03820 and SK1_RS15955 and SK1_RS04550 and SK1_RS03395 and SK1_RS03770 and (SK1_RS03760 or SK1_RS04335) and SK1_RS03790 and SK1_RS03810 and SK1_RS09915 and SK1_RS03705.
- => RNA transcription in the cytosol. RNA transcription, encoded by SK1_RS15780 and (SK1_RS09065 or SK1_RS07975) and SK1_RS03825 and SK1_RS07980 and SK1_RS13305 and SK1_RS13435 and SK1_RS03945 and unknown gene and SK1_RS10610 and SK1_RS03460 and SK1_RS09920 and SK1_RS15775 and unknown gene.
Boundary reactions, cytosol, leaves the system: 2-(Hydroxymethyl)phenol; 4-Hydroxy-benzyl alcohol; 5-deoxyribose; Hydroquinone; Sodium; teichuronic acid (GlcA + GalNac, 45 repeating unit).
Boundary reactions, cytosol, both ways: 4,5-dihydroxy-2,3-pentanedione; Produced biomass; Peptidoglycan polymer (n-1 subunits).
Boundary reactions, extracellular space, both ways: 1,2-Diacyl-sn-glycerol (dioctadecanoyl, n-C18:0); 1,5-Diaminopentane; 2-Oxobutanoate; L-dopa; 4-Aminobutanoate; 4-Amino-5-hydroxymethyl-2-methylpyrimidine; 7-Aminoclonazepam; chenodeoxycholate; Acetate; Acetaldehyde; N-acetyl-D-glucosamine; (R)-Acetoin; Adenosine; Adenosylcobalamin; D-alanine; L-alanine; L-alanyl-L-aspartate; L-alanyl-L-glutamine; L-alanyl-L-glutamate; L-alanylglycine; L-alanyl-L-histidine; L-alanyl-L-leucine; L-alanyl-L-threonine; 7-Amino Nitrozepam; L-arabinose; Arabinotriose; Arbutin; L-arginine; Arsenobetaine; Biotin; calcium(2+); Cadmium; cellobiose; L-cysteinylglycine; Chloramphenicol; Choline; Cholate; Choline sulfate; Chloride; Carbon dioxide; Co2+; L-Carnitine; crotonobetaine; Cu2+; Clonazepam; Gemcitabine; 2,2-Difluorodeoxyuridine; glycochenodeoxycholate; 1,4-Dihydroxy-2-naphthoate; Dopamine; 2-deoxy-D-ribose; Ethanol; Fe2+; Fe3+; Ferrichrome; Folate; Formate; D-Fructose; D-Galactose; galactitol; D-Glucosamine; gamma-butyrobetaine; glycocholate; D-glucose; L-glutamine; L-glutamate; Glycine; Glycyl-L-asparagine; Glycyl-L-aspartate; glycine betaine; Glycerol; Gly-Cys; Glycyl-L-glutamine; Glycyl-L-glutamate; Glycylleucine; Glycyl-L-methionine; Glycylphenylalanine; Glycylproline; Glycyl-L-tyrosine; proton; Water; Hg2+; L-histidine; Hypoxanthine; L-isoleucine; potassium; Kestose (2 fru, 1 glc inulin-type fructo-oligosaccharide); Kestopentaose (4 fru, 1 glc inulin-type fructo-oligosaccharide); Kestotetraose (3 fru, 1 glc inulin-type fructo-oligosaccharide); D-lactate; L-lactate; Lactulose; Lactose; L-leucine; L-lysine; Maltose; Maltohexaose; maltotriose; D-Mannose; mannotriose (beta-1,4); D-Methionine; L-methionine; L-methionyl-L-alanine; L-methionine-R-sulfoxide; L-Methionine Sulfoxide; magnesium; Mn2+; D-Mannitol; Menaquinone 7; Menaquinone 8; Sodium; Nicotinate; Nitrosochloramphenicol; Ammonium; Nitrite; Nitrazepam, Benzalin, Neozepam; O2; Ornithine; Lead; Protoheme; hydrogenphosphate; (R)-Pantothenate; L-proline; Putrescine; Ubiquinone-8; D-ribose; Riboflavin; Salicin; D-glucitol; D-serine; L-serine; Siroheme; sulfate; Spermidine; Succinate; Sucrose; Taurine; taurocholate; taurochenodeoxycholate; Thiamin; L-threonine; Trehalose; L-tryptophan; Tyramine; L-tyrosine; uracil; L-valine; Xanthine; Zinc.

Genes: SK1_RS13400, SK1_RS13440, SK1_RS13150, SK1_RS08430, SK1_RS03490, SK1_RS03475, SK1_RS13790, SK1_RS10600, SK1_RS03950, SK1_RS13200, SK1_RS03470, SK1_RS10920, SK1_RS13155, SK1_RS12660, SK1_RS13405, SK1_RS13335, SK1_RS11185, SK1_RS03500, SK1_RS09135, SK1_RS10915, SK1_RS03485, SK1_RS14675, SK1_RS14700, SK1_RS03740, SK1_RS16180, SK1_RS14540, SK1_RS12480, SK1_RS10540, SK1_RS13765, SK1_RS03725, SK1_RS14775, SK1_RS08575, SK1_RS10935, SK1_RS08270, SK1_RS04545, SK1_RS12215, SK1_RS04090, SK1_RS13825, SK1_RS10415, SK1_RS15995, SK1_RS03745, SK1_RS10930, SK1_RS03730, SK1_RS03505, SK1_RS08440, SK1_RS08060, SK1_RS03775, SK1_RS03495, SK1_RS03765, SK1_RS03670, SK1_RS12490, SK1_RS03815, SK1_RS08550, SK1_RS15305, SK1_RS10925, SK1_RS12485, SK1_RS05685, SK1_RS03750, SK1_RS15945, SK1_RS12655, SK1_RS03755, SK1_RS14550, SK1_RS08665, SK1_RS03720, SK1_RS16185, SK1_RS10560, SK1_RS03690, SK1_RS05850, SK1_RS03515, SK1_RS14890, SK1_RS03715, SK1_RS14365, SK1_RS05845, SK1_RS03785, SK1_RS03695, SK1_RS15950, SK1_RS09940, SK1_RS04225, SK1_RS05895, SK1_RS03780, SK1_RS03675, SK1_RS03710, SK1_RS03700, SK1_RS08260, SK1_RS05310, SK1_RS03735, SK1_RS03465, SK1_RS03890, SK1_RS03830, SK1_RS08065, SK1_RS03820, SK1_RS15955, SK1_RS04550, SK1_RS03395, SK1_RS03770, SK1_RS03760, SK1_RS04335, SK1_RS03790, SK1_RS03810, SK1_RS09915, SK1_RS03705, SK1_RS15780, SK1_RS09065, SK1_RS07975, SK1_RS03825, SK1_RS07980, SK1_RS13305, SK1_RS13435, SK1_RS03945, SK1_RS10610, SK1_RS03460, SK1_RS09920, SK1_RS15775